Model Exported from COBRA Toolbox (emilpaulitz/PCM): MetaCyc:L-glutamate degradation IV
Organism: Arabidopsis thaliana
3 reactions and 12 genes.

1. succinate-semialdehyde:NAD+ oxidoreductase (R00713), EC 1.2.1.16, 1.2.1.24
   H2O, water + NAD+ + Succinate semialdehyde -> NADH + H+, proton + Succinate  (chloroplast)
   Genes: Potri.016G102000 or Potri.010G174000 or Potri.008G081900
   Rhea 13217, 13218; KEGG R00713; MetaNetX MNXR104540
   Note: Evidence and GPR from Uniprot or BRENDA

2. 4-aminobutanoate:2-oxoglutarate aminotransferase (R01648), EC 2.6.1.19
   alpha-Ketoglutarate, 2-Oxoglutarate + H+, proton + 4-Aminobutanoate <-> Glutamate + Succinate semialdehyde  (chloroplast)
   Genes: Potri.016G018500 or Potri.006G020900
   Rhea 23352, 23353; KEGG R01648; MetaNetX MNXR95186
   Note: Evidence and GPR from Uniprot or BRENDA

3. L-glutamate 1-carboxy-lyase (4-aminobutanoate-forming) (R00261), EC 4.1.1.15
   Glutamate + H+, proton -> CO2, carbon dioxide + 4-Aminobutanoate  (chloroplast)
   Genes: Potri.T059300 or Potri.010G100500 or Potri.T059200 or Potri.008G141100 or Potri.004G075300 or Potri.004G075200 or Potri.012G039000
   Rhea 17785, 17786; KEGG R00261; MetaNetX MNXR95942
   Note: Evidence and GPR from Uniprot or BRENDA